A KEGG organism pathway
Organism: Bombus bifarius (two-form bumblebee) (Eukaryotes > Animals > Insects > Hymenoptera) (part 2 of 2)
The steps and any description are KEGG's general ones. This genome's genes are matched to them by orthology.

Further reactions:
- Phosphatidylcholine <=> (9Z,12Z,15Z)-Octadecatrienoic acid. Phosphatidylcholine + H2O <=> 1-Acyl-sn-glycero-3-phosphocholine + (9Z,12Z,15Z)-Octadecatrienoic acid (R07859, EC 3.1.1.4). Catalysed by secretory phospholipase A2: 117206208, GXIVsPLA2 (117209997), 117210940, 117216532, 117216536, 117216749; calcium-independent phospholipase A2: iPLA2-VIA (117209224).
- Phosphatidylethanolamine <=> 1,2-Diacyl-sn-glycerol. Phosphatidylethanolamine + H2O <=> 1,2-Diacyl-sn-glycerol + Ethanolamine phosphate (R02052, EC 3.1.4.62). Catalysed by sphingomyelin synthase / ceramide phosphoethanolamine synthase / phosphatidylethanolamine phospholipase C: 117212177; ceramide phosphoethanolamine synthase / phosphatidylethanolamine phospholipase C: SMSr (117210396).
- Phosphatidylethanolamine <=> 1,2-Diacyl-sn-glycerol. CDP-ethanolamine + 1,2-Diacyl-sn-glycerol <=> CMP + Phosphatidylethanolamine (R02057, EC 2.7.8.1). Catalysed by ethanolaminephosphotransferase: 117217014; choline/ethanolamine phosphotransferase: bbc (117205577).
- ADP <=> ATP. ATP + NDP <=> ADP + Nucleoside triphosphate (R00331, EC 2.7.4.6). Catalysed by nucleoside-diphosphate kinase: awd (117207701), nmdyn-D7 (117209605), 117210690.
- L-Ornithine <=> L-Glutamate 5-semialdehyde. L-Ornithine + 2-Oxoglutarate <=> L-Glutamate 5-semialdehyde + L-Glutamate (R00667, EC 2.6.1.13). Catalysed by ornithine--oxo-acid transaminase: Oat (117209838).
- L-Glutamate 5-semialdehyde <=> L-Glutamyl 5-phosphate. L-Glutamate 5-semialdehyde + Orthophosphate + NADP+ <=> L-Glutamyl 5-phosphate + NADPH + H+ (R03313, EC 1.2.1.41). Catalysed by delta-1-pyrroline-5-carboxylate synthetase: P5CS.
- L-Ornithine <=> Putrescine. L-Ornithine <=> Putrescine + CO2 (R00670, EC 4.1.1.17). Catalysed by ornithine decarboxylase: 117211461, 117211477, 117211481.
- S-Adenosylmethioninamine + Putrescine <=> Spermidine. S-Adenosylmethioninamine + Putrescine <=> 5'-Methylthioadenosine + Spermidine (R01920, EC 2.5.1.16). Catalysed by spermidine synthase: SpdS (117213512).
- sn-Glycerol 3-phosphate <=> Glycerone phosphate. sn-Glycerol 3-phosphate + NAD+ <=> Glycerone phosphate + NADH + H+ (R00842, EC 1.1.1.8). Catalysed by glycerol-3-phosphate dehydrogenase (NAD+): Gpdh1 (117204938), 117204939.
- sn-Glycerol 3-phosphate <=> Glycerone phosphate. sn-Glycerol 3-phosphate + FAD <=> Glycerone phosphate + FADH2 (R00848, EC 1.1.5.3). Catalysed by glycerol-3-phosphate dehydrogenase: Gpo1 (117216978).
- sn-Glycerol 3-phosphate <=> 1-Acyl-sn-glycerol 3-phosphate. sn-Glycerol 3-phosphate + Acyl-CoA <=> 1-Acyl-sn-glycerol 3-phosphate + CoA (R00851, EC 2.3.1.15). Catalysed by glycerol-3-phosphate O-acyltransferase 1/2: mino (117209373); glycerol-3-phosphate O-acyltransferase 3/4: Gpat4 (117214798).
- D-Ribulose 5-phosphate <=> D-Xylulose 5-phosphate (R01529, EC 5.1.3.1). Catalysed by ribulose-phosphate 3-epimerase: Rpe (117210804).
- 4-Hydroxy-3-polyprenylbenzoate <=> 3,4-Dihydroxy-5-polyprenylbenzoate. 4-Hydroxy-3-polyprenylbenzoate + 2 Reduced [2Fe-2S] ferredoxin + Oxygen + 2 H+ <=> 3,4-Dihydroxy-5-polyprenylbenzoate + 2 Oxidized [2Fe-2S] ferredoxin + H2O (R08770, EC 1.14.15.45). Catalysed by 4-hydroxy-3-polyprenylbenzoate 5-hydroxylase / 2-methoxy-6-polyprenylphenol 4-hydroxylase: Coq6 (117205058).
- 3,4-Dihydroxy-5-polyprenylbenzoate <=> 3-Methoxy-4-hydroxy-5-polyprenylbenzoate. 3,4-Dihydroxy-5-polyprenylbenzoate + S-Adenosyl-L-methionine <=> 3-Methoxy-4-hydroxy-5-polyprenylbenzoate + S-Adenosyl-L-homocysteine (R08771, EC 2.1.1.114). Catalysed by polyprenyldihydroxybenzoate methyltransferase / 3-demethylubiquinol 3-O-methyltransferase: Coq3 (117214288).
- 3-Methoxy-4-hydroxy-5-polyprenylbenzoate <=> 2-Polyprenyl-6-methoxyphenol. 3-Methoxy-4-hydroxy-5-polyprenylbenzoate <=> 2-Polyprenyl-6-methoxyphenol + CO2 (R08772, EC 4.1.1.130). Catalysed by 4-hydroxy-3-methoxy-5-polyprenylbenzoate decarboxylase: 117211623.
- 2-Polyprenyl-6-methoxyphenol <=> 2-Polyprenyl-6-methoxy-1,4-benzoquinone. 2-Polyprenyl-6-methoxyphenol + Oxygen <=> 2-Polyprenyl-6-methoxy-1,4-benzoquinone + H2O (R08773, EC 1.14.13.-). Catalysed by 4-hydroxy-3-polyprenylbenzoate 5-hydroxylase / 2-methoxy-6-polyprenylphenol 4-hydroxylase: Coq6.
- 2-Polyprenyl-6-methoxy-1,4-benzoquinone <=> 2-Polyprenyl-3-methyl-6-methoxy-1,4-benzoquinone. 2-Polyprenyl-6-methoxy-1,4-benzoquinone + S-Adenosyl-L-methionine <=> 2-Polyprenyl-3-methyl-6-methoxy-1,4-benzoquinone + S-Adenosyl-L-homocysteine (R08774). Catalysed by 2-methoxy-6-polyprenyl-1,4-benzoquinol methylase: Coq5.
- 2-Polyprenyl-3-methyl-6-methoxy-1,4-benzoquinone <=> 2-Polyprenyl-3-methyl-5-hydroxy-6-methoxy-1,4-benzoquinone. 2-Polyprenyl-3-methyl-6-methoxy-1,4-benzoquinone + Reduced acceptor + Oxygen <=> 2-Polyprenyl-3-methyl-5-hydroxy-6-methoxy-1,4-benzoquinone + Acceptor + H2O (R08775, EC 1.14.13.-). Catalysed by 3-demethoxyubiquinol 3-hydroxylase: Coq7.
- 2-Polyprenyl-3-methyl-5-hydroxy-6-methoxy-1,4-benzoquinone <=> Ubiquinone. 2-Polyprenyl-3-methyl-5-hydroxy-6-methoxy-1,4-benzoquinone + S-Adenosyl-L-methionine <=> Ubiquinone + S-Adenosyl-L-homocysteine (R08781, EC 2.1.1.64). Catalysed by polyprenyldihydroxybenzoate methyltransferase / 3-demethylubiquinol 3-O-methyltransferase: Coq3.
- 2-Polyprenyl-3-methyl-6-methoxy-1,4-benzoquinone <=> 2-Polyprenyl-3-methyl-5-hydroxy-6-methoxy-1,4-benzoquinone. 2-Polyprenyl-3-methyl-6-methoxy-1,4-benzoquinone + NADH + Oxygen <=> 2-Polyprenyl-3-methyl-5-hydroxy-6-methoxy-1,4-benzoquinone + NAD+ + H2O (R13408, EC 1.14.13.253). Catalysed by 3-demethoxyubiquinone 3-hydroxylase (NADH): Coq7.
- D-Fructose 6-phosphate <=> D-Fructose 1,6-bisphosphate. ATP + D-Fructose 6-phosphate <=> ADP + D-Fructose 1,6-bisphosphate (R00756, EC 2.7.1.11). Catalysed by 6-phosphofructokinase 1: Pfk (117209342).
- D-Fructose 1,6-bisphosphate <=> Glycerone phosphate + D-Glyceraldehyde 3-phosphate (R01068, EC 4.1.2.13). Catalysed by fructose-bisphosphate aldolase, class I: Ald1 (117205498), 117205501.
- D-Glyceraldehyde 3-phosphate <=> Glycerone phosphate (R01015, EC 5.3.1.1). Catalysed by triosephosphate isomerase (TIM): Tpi (117206379).
- D-Glyceraldehyde 3-phosphate <=> 3-Phospho-D-glyceroyl phosphate. D-Glyceraldehyde 3-phosphate + Orthophosphate + NAD+ <=> 3-Phospho-D-glyceroyl phosphate + NADH + H+ (R01061, EC 1.2.1.12). Catalysed by glyceraldehyde 3-phosphate dehydrogenase (phosphorylating): 117205254, 117205306.
- D-Glyceraldehyde 3-phosphate + D-Fructose 6-phosphate <=> D-Erythrose 4-phosphate + D-Xylulose 5-phosphate. D-Fructose 6-phosphate + D-Glyceraldehyde 3-phosphate <=> D-Erythrose 4-phosphate + D-Xylulose 5-phosphate (R01067, EC 2.2.1.1). Catalysed by transketolase: 117208324.
- D-Glyceraldehyde 3-phosphate + Sedoheptulose 7-phosphate <=> D-Xylulose 5-phosphate + D-Ribose 5-phosphate. Sedoheptulose 7-phosphate + D-Glyceraldehyde 3-phosphate <=> D-Ribose 5-phosphate + D-Xylulose 5-phosphate (R01641, EC 2.2.1.1). Catalysed by transketolase: 117208324.
- D-Ribose 5-phosphate <=> 5-Phospho-alpha-D-ribose 1-diphosphate. ATP + D-Ribose 5-phosphate <=> AMP + 5-Phospho-alpha-D-ribose 1-diphosphate (R01049, EC 2.7.6.1). Catalysed by ribose-phosphate pyrophosphokinase: Prps (117204519).
- D-Ribose 5-phosphate <=> D-Ribulose 5-phosphate (R01056, EC 5.3.1.6). Catalysed by ribose 5-phosphate isomerase A: Rpi (117214762).
- D-Glyceraldehyde 3-phosphate + Sedoheptulose 7-phosphate <=> D-Erythrose 4-phosphate + D-Fructose 6-phosphate. Sedoheptulose 7-phosphate + D-Glyceraldehyde 3-phosphate <=> D-Erythrose 4-phosphate + D-Fructose 6-phosphate (R08575, EC 2.2.1.2). Catalysed by transaldolase: Taldo (117213578).
- D-Fructose 6-phosphate <=> D-Fructose 1,6-bisphosphate. D-Fructose 1,6-bisphosphate + H2O <=> D-Fructose 6-phosphate + Orthophosphate (R00762, EC 3.1.3.11). Catalysed by fructose-1,6-bisphosphatase I: fbp (117211955).
- L-2-Aminoadipate <=> 2-Oxoadipate. L-2-Aminoadipate + 2-Oxoglutarate <=> 2-Oxoadipate + L-Glutamate (R01939, EC 2.6.1.39). Catalysed by kynurenine/2-aminoadipate aminotransferase: 117204194, 117210812.
- 2-Oxoadipate <=> Glutaryl-CoA. 2-Oxoadipate + CoA + NAD+ <=> Glutaryl-CoA + CO2 + NADH + H+ (R01933, EC 1.2.1.-). Catalysed by dihydrolipoyl dehydrogenase: 117210034; 2-oxoglutarate dehydrogenase E2 component (dihydrolipoamide succinyltransferase): 117213076; 2-oxoadipate dehydrogenase E1 component: 117205190.
- Glutaryl-CoA <=> Crotonoyl-CoA. Glutaryl-CoA + Electron-transferring flavoprotein <=> Crotonoyl-CoA + Reduced electron-transferring flavoprotein + CO2 (R02488, EC 1.3.8.6). Catalysed by glutaryl-CoA dehydrogenase: 117212598.
- L-2-Aminoadipate 6-semialdehyde <=> N6-(L-1,3-Dicarboxypropyl)-L-lysine. N6-(L-1,3-Dicarboxypropyl)-L-lysine + NAD+ + H2O <=> L-Glutamate + L-2-Aminoadipate 6-semialdehyde + NADH + H+ (R02313, EC 1.5.1.9). Catalysed by alpha-aminoadipic semialdehyde synthase: LKRSDH (117214583).
- N6-(L-1,3-Dicarboxypropyl)-L-lysine <=> L-Lysine. N6-(L-1,3-Dicarboxypropyl)-L-lysine + NADP+ + H2O <=> L-Lysine + 2-Oxoglutarate + NADPH + H+ (R00716, EC 1.5.1.8). Catalysed by alpha-aminoadipic semialdehyde synthase: LKRSDH.
- L-2-Aminoadipate <=> L-2-Aminoadipate 6-semialdehyde. L-2-Aminoadipate 6-semialdehyde + NAD+ + H2O <=> L-2-Aminoadipate + NADH + H+ (R03102, EC 1.2.1.31). Catalysed by aldehyde dehydrogenase family 7 member A1: Aldh7A1.
- L-2-Aminoadipate <=> L-2-Aminoadipate 6-semialdehyde. L-2-Aminoadipate 6-semialdehyde + NADP+ + H2O <=> L-2-Aminoadipate + NADPH + H+ (R03103, EC 1.2.1.31). Catalysed by aldehyde dehydrogenase family 7 member A1: Aldh7A1.
- S-Adenosyl-L-methionine <=> S-Adenosylmethioninamine. S-Adenosyl-L-methionine + H+ <=> S-Adenosylmethioninamine + CO2 (R00178, EC 4.1.1.50). Catalysed by S-adenosylmethionine decarboxylase: SamDC (117211448).
- L-Arginine <=> Urea + L-Ornithine. L-Arginine + H2O <=> L-Ornithine + Urea (R00551, EC 3.5.3.1). Catalysed by arginase: arg (117214326).
- L-Arginine <=> L-Citrulline. 2 L-Arginine + 4 Oxygen + 3 NADPH + 3 H+ <=> 2 Nitric oxide + 2 L-Citrulline + 3 NADP+ + 4 H2O (R00557, EC 1.14.13.39). Catalysed by nitric-oxide synthase, brain: Nos (117209160).
- Isocitrate <=> 2-Oxoglutarate. Isocitrate + NAD+ <=> 2-Oxoglutarate + CO2 + NADH + H+ (R00709, EC 1.1.1.41). Catalysed by isocitrate dehydrogenase (NAD+): Idh3b (117210962), Idh3a (117214719).
- Isocitrate <=> Oxalosuccinate. Isocitrate + NADP+ <=> Oxalosuccinate + NADPH + H+ (R01899, EC 1.1.1.42). Catalysed by isocitrate dehydrogenase: Idh (117214022).
- Oxalosuccinate <=> 2-Oxoglutarate. Oxalosuccinate <=> 2-Oxoglutarate + CO2 (R00268, EC 1.1.1.42). Catalysed by isocitrate dehydrogenase: Idh.
- (S)-Malate <=> Fumarate. (S)-Malate <=> Fumarate + H2O (R01082, EC 4.2.1.2). Catalysed by fumarate hydratase, class II: 117214324.
- D-Glucose 1-phosphate <=> alpha-D-Glucose 6-phosphate (R00959, EC 5.4.2.2). Catalysed by phosphoglucomutase: Pgm1 (117205642); phosphoglucomutase / phosphopentomutase: Pgm2a (117209261).
- alpha-D-Glucose 6-phosphate <=> beta-D-Glucose 6-phosphate (R02739, EC 5.1.3.15, 5.3.1.9). Catalysed by glucose-6-phosphate 1-epimerase: 117212948; glucose-6-phosphate isomerase: Pgi (117213608).
- beta-D-Glucose 6-phosphate <=> D-Glucono-1,5-lactone 6-phosphate. beta-D-Glucose 6-phosphate + NADP+ <=> D-Glucono-1,5-lactone 6-phosphate + NADPH + H+ (R02736, EC 1.1.1.363, 1.1.1.49). Catalysed by glucose-6-phosphate 1-dehydrogenase: Zw (117206744).
- D-Glucono-1,5-lactone 6-phosphate <=> 6-Phospho-D-gluconate. D-Glucono-1,5-lactone 6-phosphate + H2O <=> 6-Phospho-D-gluconate (R02035, EC 3.1.1.31). Catalysed by 6-phosphogluconolactonase: Pgls (117208975).
- 6-Phospho-D-gluconate <=> D-Ribulose 5-phosphate. 6-Phospho-D-gluconate + NADP+ <=> D-Ribulose 5-phosphate + CO2 + NADPH + H+ (R01528, EC 1.1.1.44). Catalysed by 6-phosphogluconate dehydrogenase: Pgd (117210090).
- 6-Phospho-D-gluconate <=> D-Ribulose 5-phosphate. 6-Phospho-D-gluconate + NAD+ <=> D-Ribulose 5-phosphate + CO2 + NADH + H+ (R10221, EC 1.1.1.343). Catalysed by 6-phosphogluconate dehydrogenase: Pgd.
- beta-D-Glucose 6-phosphate <=> D-Glucono-1,5-lactone 6-phosphate. beta-D-Glucose 6-phosphate + NAD+ <=> D-Glucono-1,5-lactone 6-phosphate + NADH + H+ (R10907, EC 1.1.1.363). Catalysed by glucose-6-phosphate 1-dehydrogenase: Zw.
- alpha-D-Glucose 6-phosphate <=> beta-D-Fructose 6-phosphate (R02740, EC 5.3.1.9). Catalysed by glucose-6-phosphate isomerase: Pgi.
- alpha-D-Glucose 6-phosphate <=> D-Fructose 6-phosphate (R13199, EC 5.3.1.9). Catalysed by glucose-6-phosphate isomerase: Pgi.
- D-Glucose 1-phosphate <=> D-Glucose 6-phosphate (R08639, EC 5.4.2.2). Catalysed by phosphoglucomutase: Pgm1.
- D-Glucose 6-phosphate <=> D-Glucose. ATP + D-Glucose <=> ADP + D-Glucose 6-phosphate (R00299, EC 2.7.1.1). Catalysed by hexokinase: 117204277, Hex-A (117205788).
- D-Glucose <=> D-Glucono-1,5-lactone. D-Glucose + Quinone <=> D-Glucono-1,5-lactone + Hydroquinone (R00305, EC 1.1.5.9). Catalysed by glucose 1-dehydrogenase (FAD, quinone): 117205104, 117205106, 117205505, 117213918, 117213928.
- D-Glucono-1,5-lactone <=> D-Gluconic acid. D-Glucono-1,5-lactone + H2O <=> D-Gluconic acid (R01519, EC 3.1.1.17). Catalysed by gluconolactonase: 117216866, 117216867.
- D-Glucose 6-phosphate <=> D-Fructose 6-phosphate (R00771, EC 5.3.1.9). Catalysed by glucose-6-phosphate isomerase: Pgi.
- D-Glucose 6-phosphate <=> 1D-myo-Inositol 3-phosphate (R07324, EC 5.5.1.4). Catalysed by myo-inositol-1-phosphate synthase: Inos (117211415).
- 1D-myo-Inositol 3-phosphate <=> myo-Inositol. 1D-myo-Inositol 3-phosphate + H2O <=> myo-Inositol + Orthophosphate (R01187, EC 3.1.3.25). Catalysed by myo-inositol-1(or 4)-monophosphatase: 117204807, 117204808, 117210310, 117213019.
- myo-Inositol <=> 2,4,6/3,5-Pentahydroxycyclohexanone. myo-Inositol + NAD+ <=> 2,4,6/3,5-Pentahydroxycyclohexanone + NADH + H+ (R01183, EC 1.1.1.18). Catalysed by myo-inositol 2-dehydrogenase / D-chiro-inositol 1-dehydrogenase: 117216987.
- Starch <=> D-Glucose 1-phosphate. Starch + Orthophosphate <=> Amylose + D-Glucose 1-phosphate (R02111, EC 2.4.1.1). Catalysed by glycogen phosphorylase: Glyp (117207197); glycogen debranching enzyme: 117210735.
- Starch <=> Maltose + Dextrin. Starch <=> Dextrin + Maltose (R02112, EC 3.2.1.1). Catalysed by alpha-amylase: 117216326.
- Maltodextrin <=> Maltose. Maltodextrin + H2O <=> Maltose (R11262, EC 3.2.1.1). Catalysed by alpha-amylase: 117216326.
- alpha,alpha-Trehalose <=> D-Glucose. alpha,alpha-Trehalose + H2O <=> 2 D-Glucose (R00010, EC 3.2.1.28). Catalysed by alpha,alpha-trehalase: 117217271.
- Succinate <=> Succinyl-CoA. GTP + Succinate + CoA <=> GDP + Orthophosphate + Succinyl-CoA (R00432, EC 6.2.1.4). Catalysed by succinyl-CoA synthetase alpha subunit: Scsalpha1 (117208683); succinyl-CoA synthetase beta subunit: 117205604, 117205605.
- Succinate <=> Succinyl-CoA. ITP + Succinate + CoA <=> IDP + Orthophosphate + Succinyl-CoA (R00727, EC 6.2.1.4). Catalysed by succinyl-CoA synthetase alpha subunit: Scsalpha1; succinyl-CoA synthetase beta subunit: 117205604, 117205605.
- Succinate <=> Fumarate. Quinone + Succinate <=> Hydroquinone + Fumarate (R02164, EC 1.3.5.1). Catalysed by succinate dehydrogenase (ubiquinone) flavoprotein subunit: SdhA (117210604), 117210605; succinate dehydrogenase (ubiquinone) iron-sulfur subunit: 117206185, SdhB (117209161); succinate dehydrogenase (ubiquinone) cytochrome b560 subunit: 117205925; succinate dehydrogenase (ubiquinone) membrane anchor subunit: SdhD (117206327).
- L-Threonine <=> Glycine. L-Threonine <=> Glycine + Acetaldehyde (R00751, EC 4.1.2.48). Catalysed by threonine aldolase: 117212785.
- L-Threonine <=> 2-Oxobutanoate. L-Threonine <=> 2-Oxobutanoate + Ammonia (R00996, EC 4.3.1.19). Catalysed by threonine dehydratase: Srr.
- Fe-coproporphyrin III <=> Coproporphyrin III. Fe-coproporphyrin III + 2 H+ <=> Coproporphyrin III + Fe2+ (R11329, EC 4.99.1.9). Catalysed by protoporphyrin/coproporphyrin ferrochelatase: FeCH.
- Aminofructose 6-phosphate <=> Iminoerythrose 4-phosphate. Aminofructose 6-phosphate + D-Ribose 5-phosphate <=> Iminoerythrose 4-phosphate + Sedoheptulose 7-phosphate (R06590, EC 2.2.1.1). Catalysed by transketolase: 117208324.
- AMP <=> ADP. ATP + AMP <=> 2 ADP (R00127, EC 2.7.4.3). Catalysed by adenylate kinase: 117205897, Ak2 (117207769), Ak1 (117211695); adenylate kinase: Ak6 (117210795).
- AMP <=> IMP. AMP + H2O <=> IMP + Ammonia (R00181, EC 3.5.4.6). Catalysed by AMP deaminase: AMPdeam (117211960).
- IMP <=> 1-(5'-Phosphoribosyl)-5-formamido-4-imidazolecarboxamide. IMP + H2O <=> 1-(5'-Phosphoribosyl)-5-formamido-4-imidazolecarboxamide (R01127, EC 3.5.4.10). Catalysed by phosphoribosylaminoimidazolecarboxamide formyltransferase / IMP cyclohydrolase: 117204892.
- IMP <=> Xanthosine 5'-phosphate. IMP + NAD+ + H2O <=> Xanthosine 5'-phosphate + NADH + H+ (R01130, EC 1.1.1.205). Catalysed by IMP dehydrogenase: ras (117205112), 117213047.
- Xanthosine 5'-phosphate <=> Xanthosine. Xanthosine 5'-phosphate + H2O <=> Xanthosine + Orthophosphate (R02719, EC 3.1.3.5). Catalysed by 5'-nucleotidase: Nt5b (117209705); 5'-nucleotidase: 117205841.
- Xanthosine <=> Xanthine. Xanthosine + Orthophosphate <=> Xanthine + alpha-D-Ribose 1-phosphate (R02297, EC 2.4.2.1). Catalysed by purine-nucleoside phosphorylase: 117205295.
- AMP <=> ADP. Nucleoside triphosphate + AMP <=> NDP + ADP (R00333, EC 2.7.4.10). Catalysed by nucleoside-triphosphate--adenylate kinase: Ak3 (117212706).
- Sulfate <=> Adenylyl sulfate. ATP + Sulfate <=> Diphosphate + Adenylyl sulfate (R00529, EC 2.7.7.4). Catalysed by 3'-phosphoadenosine 5'-phosphosulfate synthase: Papss (117211438), 117216924.
- L-Asparagine <=> L-Aspartate. ATP + L-Aspartate + L-Glutamine + H2O <=> AMP + Diphosphate + L-Asparagine + L-Glutamate (R00578, EC 6.3.5.4). Catalysed by asparagine synthase (glutamine-hydrolysing): AsnS (117216219).
- N-Acetylornithine <=> L-Ornithine. N-Acetylornithine + H2O <=> Acetate + L-Ornithine (R00669, EC 3.5.1.14). Catalysed by aminoacylase: 117216864.
- (S)-Lactate <=> Pyruvate. (S)-Lactate + NAD+ <=> Pyruvate + NADH + H+ (R00703, EC 1.1.1.27). Catalysed by L-lactate dehydrogenase: 117204440, 117204441, 117204498, 117204545.
- Ethanol <=> Acetaldehyde. Ethanol + NADP+ <=> Acetaldehyde + NADPH + H+ (R00746, EC 1.1.1.2). Catalysed by alcohol dehydrogenase (NADP+): 117204126, 117213088.
- Ethanol <=> Acetaldehyde. Ethanol + NAD+ <=> Acetaldehyde + NADH + H+ (R00754, EC 1.1.1.1). Catalysed by S-(hydroxymethyl)glutathione dehydrogenase / alcohol dehydrogenase: Fdh (117212188).
- 5-Phosphoribosylamine <=> 5-Phospho-alpha-D-ribose 1-diphosphate. 5-Phosphoribosylamine + Diphosphate + L-Glutamate <=> L-Glutamine + 5-Phospho-alpha-D-ribose 1-diphosphate + H2O (R01072, EC 2.4.2.14). Catalysed by amidophosphoribosyltransferase: 117208117.
- L-Leucine <=> 4-Methyl-2-oxopentanoate. L-Leucine + 2-Oxoglutarate <=> 4-Methyl-2-oxopentanoate + L-Glutamate (R01090, EC 2.6.1.42). Catalysed by branched-chain amino acid aminotransferase: Bcat.
- Butanoyl-CoA <=> Crotonoyl-CoA. Butanoyl-CoA + FAD <=> FADH2 + Crotonoyl-CoA (R01175, EC 1.3.3.6, 1.3.8.1, 1.3.8.7). Catalysed by acyl-CoA oxidase: 117205742, 117205743, 117205744, 117212094; butyryl-CoA dehydrogenase: Arc42 (117212232); acyl-CoA dehydrogenase: Mcad (117204539); short-chain 2-methylacyl-CoA dehydrogenase: 117208917.
- alpha-D-Glucose <=> beta-D-Glucose (R01602, EC 5.1.3.3). Catalysed by aldose 1-epimerase: 117208787, 117212623, 117212975.
- beta-D-Glucose <=> beta-D-Glucose 6-phosphate. ATP + beta-D-Glucose <=> ADP + beta-D-Glucose 6-phosphate (R01600, EC 2.7.1.1). Catalysed by hexokinase: 117204277, Hex-A.
- beta-D-Glucose <=> beta-D-Glucose 6-phosphate. beta-D-Glucose + ADP <=> beta-D-Glucose 6-phosphate + AMP (R09086, EC 2.7.1.147). Catalysed by ADP-dependent glucokinase: 117214104.
- alpha-D-Glucose <=> alpha-D-Glucose 6-phosphate. ATP + alpha-D-Glucose <=> ADP + alpha-D-Glucose 6-phosphate (R01786, EC 2.7.1.1). Catalysed by hexokinase: 117204277, Hex-A.
- 2-Hexaprenyl-3-methyl-5-hydroxy-6-methoxy-1,4-benzoquinone <=> Ubiquinone-6. 2-Hexaprenyl-3-methyl-5-hydroxy-6-methoxy-1,4-benzoquinone + S-Adenosyl-L-methionine <=> Ubiquinone-6 + S-Adenosyl-L-homocysteine (R02175, EC 2.1.1.64). Catalysed by polyprenyldihydroxybenzoate methyltransferase / 3-demethylubiquinol 3-O-methyltransferase: Coq3.
- Bilirubin <=> Bilirubin beta-diglucuronide. 2 UDP-glucuronate + Bilirubin <=> 2 UDP + Bilirubin beta-diglucuronide (R02389, EC 2.4.1.17). Catalysed by glucuronosyltransferase: 117204226, 117204274, 117208803, 117208804, 117208805, 117208936, 117213039, 117214853, 117214855, 117214856, 117214857, 117214858, 117214860.
- Bilirubin beta-diglucuronide <=> D-Urobilinogen. Bilirubin beta-diglucuronide + 2 H2O + 3 Reduced acceptor <=> D-Urobilinogen + 2 D-Glucuronate + 3 Acceptor (R04979, EC 3.2.1.31). Catalysed by beta-glucuronidase: 117207880.
- Bilirubin <=> Biliverdin. Bilirubin + NAD+ <=> Biliverdin + NADH + H+ (R02391, EC 1.3.1.24). Catalysed by biliverdin reductase / flavin reductase: 117205099.
- Bilirubin <=> Biliverdin. Bilirubin + NADP+ <=> Biliverdin + NADPH + H+ (R02393, EC 1.3.1.24). Catalysed by biliverdin reductase / flavin reductase: 117205099.
- Long-chain acyl-CoA <=> Long-chain alcohol. Long-chain acyl-CoA + 2 NADPH + 2 H+ <=> Long-chain alcohol + 2 NADP+ + CoA (R10104, EC 1.2.1.84). Catalysed by alcohol-forming fatty acyl-CoA reductase: 117206889, 117206890, 117206891, 117209712, 117210088, 117210176, 117210184, 117210345, FAR1 (117210346), 117210347, 117211787, 117211874, 117211884, 117212428, 117212467, 117212515, 117212837, 117213147, 117213203, 117213204, 117214567, 117215235, 117215236, 117215237, 117215239, 117215241, 117215242, 117215249, 117215252, 117215964, 117215991, 117216993.
- (S)-3-Hydroxybutanoyl-CoA <=> Crotonoyl-CoA. (S)-3-Hydroxybutanoyl-CoA <=> Crotonoyl-CoA + H2O (R03026, EC 4.2.1.17). Catalysed by enoyl-CoA hydratase: Echs1 (117216927); enoyl-CoA hydratase / long-chain 3-hydroxyacyl-CoA dehydrogenase: Mtpalpha (117206238).
- (S)-2-Methylbutanoyl-CoA <=> 2-Methylbut-2-enoyl-CoA. (S)-2-Methylbutanoyl-CoA + Acceptor <=> 2-Methylbut-2-enoyl-CoA + Reduced acceptor (R03172, EC 1.3.8.1, 1.3.8.5, 1.3.8.7). Catalysed by butyryl-CoA dehydrogenase: Arc42; acyl-CoA dehydrogenase: Mcad; short-chain 2-methylacyl-CoA dehydrogenase: 117208917.
- Links (S)-2-Methylbutanoyl-CoA and CoA. (S)-2-Methylbutanoyl-CoA + Enzyme N6-(dihydrolipoyl)lysine <=> CoA + [Dihydrolipoyllysine-residue (2-methylpropanoyl)transferase] S-(2-methylbutanoyl)dihydrolipoyllysine (R03174, EC 2.3.1.168). Catalysed by 2-oxoisovalerate dehydrogenase E2 component (dihydrolipoyl transacylase): Dbct (117212690).
- (2E,6E)-Farnesol <=> 2-trans,6-trans-Farnesal. (2E,6E)-Farnesol + NADP+ <=> 2-trans,6-trans-Farnesal + NADPH + H+ (R03264, EC 1.1.1.216). Catalysed by NADP+-dependent farnesol dehydrogenase: 117205472, 117205473, 117205509, 117205511, 117205512, 117205729, 117216216.
- 5-Phosphoribosylamine <=> 5'-Phosphoribosylglycinamide. ATP + 5-Phosphoribosylamine + Glycine <=> ADP + Orthophosphate + 5'-Phosphoribosylglycinamide (R04144, EC 6.3.4.13). Catalysed by phosphoribosylamine--glycine ligase / phosphoribosylglycinamide formyltransferase / phosphoribosylformylglycinamidine cyclo-ligase: Gart (117206181).
- 5'-Phosphoribosylglycinamide <=> 5'-Phosphoribosyl-N-formylglycinamide. 10-Formyltetrahydrofolate + 5'-Phosphoribosylglycinamide <=> Tetrahydrofolate + 5'-Phosphoribosyl-N-formylglycinamide (R04325, EC 2.1.2.2). Catalysed by phosphoribosylamine--glycine ligase / phosphoribosylglycinamide formyltransferase / phosphoribosylformylglycinamidine cyclo-ligase: Gart.
- 5'-Phosphoribosyl-N-formylglycinamide <=> 2-(Formamido)-N1-(5'-phosphoribosyl)acetamidine. ATP + 5'-Phosphoribosyl-N-formylglycinamide + L-Glutamine + H2O <=> ADP + Orthophosphate + 2-(Formamido)-N1-(5'-phosphoribosyl)acetamidine + L-Glutamate (R04463, EC 6.3.5.3). Catalysed by phosphoribosylformylglycinamidine synthase: Pfas (117207440).
- 2-(Formamido)-N1-(5'-phosphoribosyl)acetamidine <=> Aminoimidazole ribotide. ATP + 2-(Formamido)-N1-(5'-phosphoribosyl)acetamidine <=> ADP + Orthophosphate + Aminoimidazole ribotide (R04208, EC 6.3.3.1). Catalysed by phosphoribosylamine--glycine ligase / phosphoribosylglycinamide formyltransferase / phosphoribosylformylglycinamidine cyclo-ligase: Gart.
- 1-(5-Phospho-D-ribosyl)-5-amino-4-imidazolecarboxylate <=> Aminoimidazole ribotide. 1-(5-Phospho-D-ribosyl)-5-amino-4-imidazolecarboxylate <=> Aminoimidazole ribotide + CO2 (R04209, EC 4.1.1.21). Catalysed by phosphoribosylaminoimidazole carboxylase / phosphoribosylaminoimidazole-succinocarboxamide synthase: Paics (117208120).
- 1-(5-Phospho-D-ribosyl)-5-amino-4-imidazolecarboxylate <=> 1-(5'-Phosphoribosyl)-5-amino-4-(N-succinocarboxamide)-imidazole. ATP + 1-(5-Phospho-D-ribosyl)-5-amino-4-imidazolecarboxylate + L-Aspartate <=> ADP + Orthophosphate + 1-(5'-Phosphoribosyl)-5-amino-4-(N-succinocarboxamide)-imidazole (R04591, EC 6.3.2.6). Catalysed by phosphoribosylaminoimidazole carboxylase / phosphoribosylaminoimidazole-succinocarboxamide synthase: Paics.
- 1-(5'-Phosphoribosyl)-5-amino-4-(N-succinocarboxamide)-imidazole <=> 1-(5'-Phosphoribosyl)-5-amino-4-imidazolecarboxamide. 1-(5'-Phosphoribosyl)-5-amino-4-(N-succinocarboxamide)-imidazole <=> Fumarate + 1-(5'-Phosphoribosyl)-5-amino-4-imidazolecarboxamide (R04559, EC 4.3.2.2). Catalysed by adenylosuccinate lyase: Adsl (117217287).
- 1-(5'-Phosphoribosyl)-5-amino-4-imidazolecarboxamide <=> 1-(5'-Phosphoribosyl)-5-formamido-4-imidazolecarboxamide. 10-Formyltetrahydrofolate + 1-(5'-Phosphoribosyl)-5-amino-4-imidazolecarboxamide <=> Tetrahydrofolate + 1-(5'-Phosphoribosyl)-5-formamido-4-imidazolecarboxamide (R04560, EC 2.1.2.3). Catalysed by phosphoribosylaminoimidazolecarboxamide formyltransferase / IMP cyclohydrolase: 117204892.
- (2S,3S)-3-Hydroxy-2-methylbutanoyl-CoA <=> 2-Methylacetoacetyl-CoA. (2S,3S)-3-Hydroxy-2-methylbutanoyl-CoA + NAD+ <=> 2-Methylacetoacetyl-CoA + NADH + H+ (R04203, EC 1.1.1.178, 1.1.1.35). Catalysed by 3-hydroxyacyl-CoA dehydrogenase / 3-hydroxy-2-methylbutyryl-CoA dehydrogenase: 117206297, 117207552, scu (117207654).
- (2S,3S)-3-Hydroxy-2-methylbutanoyl-CoA <=> 2-Methylbut-2-enoyl-CoA. (2S,3S)-3-Hydroxy-2-methylbutanoyl-CoA <=> 2-Methylbut-2-enoyl-CoA + H2O (R04204, EC 4.2.1.17). Catalysed by enoyl-CoA hydratase: Echs1; enoyl-CoA hydratase / long-chain 3-hydroxyacyl-CoA dehydrogenase: Mtpalpha.
- 1,7-Dimethylxanthine <=> 1,7-Dimethyluric acid. 1,7-Dimethylxanthine + Oxygen + H2O <=> 1,7-Dimethyluric acid + Hydrogen peroxide (R07977, EC 1.17.3.2). Catalysed by xanthine dehydrogenase/oxidase: ry (117204638), 117214341.
- alpha-D-Glucose <=> alpha-D-Glucose 6-phosphate. alpha-D-Glucose + ADP <=> alpha-D-Glucose 6-phosphate + AMP (R09085, EC 2.7.1.147). Catalysed by ADP-dependent glucokinase: 117214104.
- Very-long-chain (3R)-3-hydroxyacyl-CoA <=> Very-long-chain 3-oxoacyl-CoA. Very-long-chain (3R)-3-hydroxyacyl-CoA + NADP+ <=> Very-long-chain 3-oxoacyl-CoA + NADPH + H+ (R10826, EC 1.1.1.330). Catalysed by 17beta-estradiol 17-dehydrogenase / very-long-chain 3-oxoacyl-CoA reductase: 117209035, 117212726.
- Very-long-chain (3R)-3-hydroxyacyl-CoA <=> Very-long-chain trans-2,3-dehydroacyl-CoA. Very-long-chain (3R)-3-hydroxyacyl-CoA <=> Very-long-chain trans-2,3-dehydroacyl-CoA + H2O (R10827, EC 4.2.1.134). Catalysed by very-long-chain (3R)-3-hydroxyacyl-CoA dehydratase: Hacd1 (117205208), Hacd2 (117208870).
- Very-long-chain trans-2,3-dehydroacyl-CoA <=> Very-long-chain acyl-CoA. Very-long-chain acyl-CoA + NADP+ <=> Very-long-chain trans-2,3-dehydroacyl-CoA + NADPH + H+ (R10828, EC 1.3.1.93). Catalysed by very-long-chain enoyl-CoA reductase: Sc2 (117205321).
- UDP-glucose <=> D-Glucose 1-phosphate. UTP + D-Glucose 1-phosphate <=> Diphosphate + UDP-glucose (R00289, EC 2.7.7.9). Catalysed by UTP--glucose-1-phosphate uridylyltransferase: UGP (117217111).
- UDP-glucose <=> Amylose. UDP-glucose + Amylose <=> UDP + Amylose (R00292, EC 2.4.1.11). Catalysed by glycogen synthase: GlyS (117207420).
- D-Fructose <=> D-Fructose 6-phosphate. ATP + D-Fructose <=> ADP + D-Fructose 6-phosphate (R00760, EC 2.7.1.1). Catalysed by hexokinase: 117204277, Hex-A.
- Sucrose <=> D-Fructose. Sucrose + H2O <=> D-Fructose + D-Glucose (R00801, EC 3.2.1.20). Catalysed by alpha-glucosidase: 117213023, Hbg3 (117214804), 117216712, 117216714; lysosomal alpha-glucosidase: 117212881.
- UDP-glucose <=> alpha,alpha'-Trehalose 6-phosphate. UDP-glucose + alpha-D-Glucose 6-phosphate <=> UDP + alpha,alpha'-Trehalose 6-phosphate (R02737, EC 2.4.1.15). Catalysed by trehalose 6-phosphate synthase/phosphatase: Tps1 (117213711).
- alpha,alpha'-Trehalose 6-phosphate <=> alpha,alpha-Trehalose. alpha,alpha'-Trehalose 6-phosphate + H2O <=> alpha,alpha-Trehalose + Orthophosphate (R02778, EC 3.1.3.12). Catalysed by trehalose 6-phosphate synthase/phosphatase: Tps1.
- (S)-3-Methyl-2-oxopentanoic acid + Enzyme N6-(lipoyl)lysine <=> [Dihydrolipoyllysine-residue (2-methylpropanoyl)transferase] S-(2-methylbutanoyl)dihydrolipoyllysine + CO2 (R04225, EC 1.2.4.4). Catalysed by 2-oxoisovalerate dehydrogenase E1 component subunit alpha: BckdhA (117213109); 2-oxoisovalerate dehydrogenase E1 component subunit beta: BckdhB (117214728).
- Enzyme N6-(dihydrolipoyl)lysine + NAD+ <=> Enzyme N6-(lipoyl)lysine + NADH + H+ (R07618, EC 1.8.1.4). Catalysed by dihydrolipoyl dehydrogenase: 117210034.

Other genes on the map:
- 117209131: putative inositol monophosphatase 3 [K15759; EC 3.1.3.7]

This pathway is Biosynthesis of secondary metabolites - Bombus bifarius (two-form bumblebee).
KEGG pathway bbif01110

Modules complete in this genome:
- C10-C20 isoprenoid biosynthesis, non-plant eukaryotes (M00367)
- C5 isoprenoid biosynthesis, mevalonate pathway (M00095)
- Heme biosynthesis, animals and fungi, glycine => heme (M00868)
